Pyrimidine synthesis in Dorea nov ERR2230118
Subsystem of AGORA2 Dorea nov ERR2230118, a genome-scale metabolic model of Dorea nov ERR2230118, version 2.01. It holds 12 reactions and 20 genes.

- 2 ATP + L-glutamine + Water + Bicarbonate => 2 ADP + Carbamoyl phosphate + L-glutamate + 2 proton + hydrogenphosphate in the cytosol. Carbamoyl-Phosphate Synthase (Glutamine-Hydrolysing) (EC 6.3.5.5), encoded by ERR2230118.contigs.RAST.CDS.3023 and ERR2230118.contigs.RAST.CDS.3024. Rhea 18636; KEGG R00575; MetaNetX MNXR96485.
- L-aspartate + Carbamoyl phosphate => N-Carbamoyl-L-aspartate + proton + hydrogenphosphate in the cytosol. aspartate carbamoyltransferase (EC 2.1.3.2), encoded by ERR2230118.contigs.RAST.CDS.3086 or ERR2230118.contigs.RAST.CDS.3085. Rhea 20016; KEGG R01397; MetaNetX MNXR96080.
- (S)-dihydroorotate + Water <=> N-Carbamoyl-L-aspartate + proton in the cytosol. Dihydroorotase (EC 3.5.2.3), encoded by ERR2230118.contigs.RAST.CDS.210. Rhea 24299; KEGG R01993; MetaNetX MNXR97428.
- ATP + L-glutamine + Water + UTP => ADP + CTP + L-glutamate + 2 proton + hydrogenphosphate in the cytosol. CTP Synthase (Glutamine) (EC 6.3.4.2), encoded by ERR2230118.contigs.RAST.CDS.2593. Rhea 26429; KEGG R00573; MetaNetX MNXR96945.
- (S)-dihydroorotate + Ubiquinone-8 => Orotate + Ubiquinol-8 in the cytosol. dihydoorotic acid dehydrogenase (quinone8) (EC 1.3.5.2), encoded by ERR2230118.contigs.RAST.CDS.2799 and ERR2230118.contigs.RAST.CDS.2798. MetaNetX MNXR68704.
- Orotate + 5-Phospho-alpha-D-ribose 1-diphosphate => Orotidine 5-phosphate + Diphosphate in the cytosol. Orotidine-5-phosphate pyrophosphate phosphoribosyltransferase (EC 2.4.2.10), encoded by ERR2230118.contigs.RAST.CDS.2802. MetaNetX MNXR69599.
- proton + Orotidine 5-phosphate => Carbon dioxide + UMP in the cytosol. Orotidine-5-Phosphate Decarboxylase (EC 4.1.1.23), encoded by ERR2230118.contigs.RAST.CDS.2797. Rhea 11599; KEGG R00965; MetaNetX MNXR102190.
- (S)-dihydroorotate + Menaquinone 8 => Menaquinol 8 + Orotate in the cytosol. dihydroorotic acid (menaquinone-8) (EC 1.3.5.2), encoded by ERR2230118.contigs.RAST.CDS.2798 and ERR2230118.contigs.RAST.CDS.2799. MetaNetX MNXR26702.
- ATP + Uridine => ADP + proton + UMP in the cytosol. Uridine Kinase (ATP:Uridine) (EC 2.7.1.213, 2.7.1.48), encoded by ERR2230118.contigs.RAST.CDS.3055. KEGG R00964; MetaNetX MNXR105162.
- GTP + Uridine => GDP + proton + UMP in the cytosol. uridine kinase (GTP:Uridine) (EC 2.7.1.48), encoded by ERR2230118.contigs.RAST.CDS.3055. KEGG R00968; MetaNetX MNXR105163.
- ITP(3-) + Uridine => proton + IDP(3-) + UMP in the cytosol. uridine kinase (ITP:Uridine) (EC 2.7.1.48), encoded by ERR2230118.contigs.RAST.CDS.3055. KEGG R00970; MetaNetX MNXR105164.
- alpha-D-Ribose 5-phosphate + uracil <=> Water + Pseudouridine 5-phosphate in the cytosol. yUMP synthetase (EC 4.2.1.70), encoded by ((ERR2230118.contigs.RAST.CDS.967 or ERR2230118.contigs.RAST.CDS.1890 or ERR2230118.contigs.RAST.CDS.1875) and ERR2230118.contigs.RAST.CDS.1681) or ((ERR2230118.contigs.RAST.CDS.1309 or ERR2230118.contigs.RAST.CDS.1636) and unknown genes and (ERR2230118.contigs.RAST.CDS.1586 or ERR2230118.contigs.RAST.CDS.1863) and ERR2230118.contigs.RAST.CDS.1632). MetaNetX MNXR70083.